Porphyrin and chlorophyll metabolism in Pseudomonas aeruginosa
Subsystem of Pseudomonas_aeruginosa_UCBPP-PA14_SEED_model (liaochen1988/Source_code_for_Pseudomonas_Metabolomics_Paper), a genome-scale metabolic model of Pseudomonas aeruginosa. It holds 30 reactions and 21 genes.
The model file names no subsystems; reactions are grouped by the subsystem or pathway that their identifiers have in BiGG, VMH, KEGG or MetaCyc, so a group may be only a fragment of its pathway.

1. Uroporphyrinogen I carboxy-lyase, EC 4.1.1.37
   4 H+ + UroporphyrinogenI ⇌ 4 CO2 + CoproporphyrinogenI  (cytosol_0)
   Genes: fig|287.6656.peg.5571

2. 5 aminolevulinate hydro lyase adding 5 aminolevulinate and cyclizing porphobilinogen forming, EC 4.2.1.24
   2 5-Aminolevulinate → 2 H2O + H+ + Porphobilinogen  (cytosol_0)
   Genes: fig|287.6656.peg.5789

3. porphobilinogen 4 2 carboxyethyl 3 carboxymethylpyrrol 2 ylmethyltransferase hydrolysing, EC 2.5.1.61, 4.3.1.8
   H2O + 4 Porphobilinogen → 4 NH3 + Hydroxymethylbilane  (cytosol_0)
   Genes: fig|287.6656.peg.5807

4. Hydroxymethylbilane hydro-lyase(cyclizing), EC 4.2.1.75
   Hydroxymethylbilane ⇌ H2O + UroporphyrinogenIII  (cytosol_0)
   Genes: fig|287.6656.peg.5806 or fig|287.6656.peg.4519

5. Uroporphyrinogen-III carboxy-lyase, EC 4.1.1.37
   4 H+ + UroporphyrinogenIII ⇌ 4 CO2 + CoproporphyrinogenIII  (cytosol_0)
   Genes: fig|287.6656.peg.5571

6. coproporphyrinogen III S adenosyl L methionine oxidoreductasedecarboxylating, EC 1.3.98.3, 1.3.99.22
   2 S-Adenosyl-L-methionine + CoproporphyrinogenIII ⇌ 2 CO2 + 2 L-Methionine + ProtoporphyrinogenIX + 2 5'-Deoxyadenosine  (cytosol_0)
   Genes: fig|287.6656.peg.3714

7. Coproporphyrinogen:oxygen oxidoreductase(decarboxylating), EC 1.3.3.3
   O2 + 2 H+ + CoproporphyrinogenIII ⇌ 2 H2O + 2 CO2 + ProtoporphyrinogenIX  (cytosol_0)
   Genes: fig|287.6656.peg.25

8. Protoporphyrinogen-IX:oxygen oxidoreductase, EC 1.3.3.4
   2 ProtoporphyrinogenIX + 3 O2 → 6 H2O + 2 Protoporphyrin  (cytosol_0)
   Genes: unknown gene

9. protoheme ferro lyase protoporphyrin forming, EC 4.99.1.1
   Protoporphyrin + Fe2+ ⇌ Heme + 2 H+  (cytosol_0)
   Genes: fig|287.6656.peg.5168

10. L-threonine-O-3-phosphate carboxy-lyase, EC 4.1.1.81
   H+ + L-Threonine phosphate → CO2 + (R)-1-Aminopropan-2-yl phosphate  (cytosol_0)
   Genes: fig|287.6656.peg.3990

11. adenosylcobyric acid:(R)-1-aminopropan-2-yl phosphate ligase, EC 6.3.1.10
   ATP + (R)-1-Aminopropan-2-yl phosphate + Adenosylcobyric acid ⇌ ADP + Phosphate + H+ + Adenosyl cobinamide phosphate  (cytosol_0)
   Genes: fig|287.6656.peg.3991

12. Adenosyl cobinamide kinase, EC 2.7.1.156
   ATP + Adenosyl cobinamide ⇌ ADP + H+ + Adenosyl cobinamide phosphate  (cytosol_0)
   Genes: fig|287.6656.peg.3988

13. Adenosyl cobinamide phosphate guanyltransferase, EC 2.7.7.62
   GTP + Adenosyl cobinamide phosphate ⇌ PPi + H+ + Adenosylcobinamide-GDP  (cytosol_0)
   Genes: fig|287.6656.peg.3988

14. Adenosylcobalamin 5'-phosphate synthase, EC 2.7.8.26
   alpha-Ribazole + Adenosylcobinamide-GDP ⇌ H+ + GMP + Calomide  (cytosol_0)
   Genes: fig|287.6656.peg.3985

15. rxn04413, EC 2.7.1.156
   GTP + Adenosyl cobinamide ⇌ GDP + H+ + Adenosyl cobinamide phosphate  (cytosol_0)
   Genes: fig|287.6656.peg.3988

16. precorrin-8X methylmutase, EC 5.4.1.2, 5.4.99.60
   2 H+ + Cobalt-precorrin 8 ⇌ Cobyrinate  (cytosol_0)
   Genes: fig|287.6656.peg.5871

17. cobalt precorrin 5A acylhydrolase, EC 3.7.1.12
   H2O + Cobalt-precorrin 5 ⇌ Acetaldehyde + Cobalt-precorrin 5B  (cytosol_0)
   Genes: fig|287.6656.peg.3136

18. cob(II)yrinic acid-a,c-diamide:FMN oxidoreductase, EC 1.16.8.1
   FMNH2 + 2 Cob(II)yrinate diamide ⇌ FMN + 3 H+ + 2 Cob(I)yrinate diamide  (cytosol_0)
   Genes: fig|287.6656.peg.3992

19. ATP:cob(I)yrinic acid-a,c-diamide Cobeta-adenosyltransferase, EC 2.5.1.17
   ATP + H+ + Cob(I)yrinate diamide ⇌ Triphosphate + Adenosyl cobyrinate diamide  (cytosol_0)
   Genes: fig|287.6656.peg.3994

20. ATP:cobinamide Cobeta-adenosyltransferase, EC 2.5.1.17
   ATP + H+ + Cobinamide ⇌ Triphosphate + Adenosyl cobinamide  (cytosol_0)
   Genes: fig|287.6656.peg.3994

21. adenosylcobyric acid:(R)-1-aminopropan-2-ol ligase (ADP-forming), EC 6.3.1.10
   ATP + 1-Aminopropan-2-ol + Adenosylcobyric acid ⇌ ADP + Phosphate + H+ + Adenosyl cobinamide  (cytosol_0)
   Genes: fig|287.6656.peg.3991

22. adenosylcobyric acid synthase (glutamine-hydrolysing), EC 6.3.5.10
   4 H2O + 4 ATP + 4 L-Glutamine + Adenosyl cobyrinate diamide ⇌ 4 ADP + 4 Phosphate + 4 L-Glutamate + 4 H+ + Adenosylcobyric acid  (cytosol_0)
   Genes: fig|287.6656.peg.3989

23. L-Glutamate:tRNA(Glu) ligase (AMP-forming), EC 6.1.1.17, 6.1.1.24
   ATP + L-Glutamate + tRNA-Glu → PPi + AMP + H+ + L-Glutamyl-tRNA-Glu  (cytosol_0)
   Genes: fig|287.6656.peg.1950

24. L glutamate semialdehyde NADP oxidoreductaseL glutamyl tRNAGlu forming, EC 1.2.1.70
   NADPH + H+ + L-Glutamyl-tRNA-Glu ⇌ NADP + L-Glutamate1-semialdehyde + tRNA-Glu  (cytosol_0)
   Genes: fig|287.6656.peg.5179

25. Nicotinate nucleotide dimethylbenzimidazole phospho D ribosyltransferase, EC 2.4.2.21
   Nicotinate ribonucleotide + Dimethylbenzimidazole ⇌ H+ + Niacin + alpha-Ribazole 5'-phosphate  (cytosol_0)
   Genes: fig|287.6656.peg.3987

26. alpha-ribazole 5-phosphate phosphatase, EC 3.1.3.73
   H2O + alpha-Ribazole 5'-phosphate → Phosphate + alpha-Ribazole  (cytosol_0)
   Genes: fig|287.6656.peg.3986

27. Precorrin 8X 11,12-methylmutase, EC 5.4.1.2, 5.4.99.61
   3 H+ + Precorrin 8 ⇌ Hydrogenobyrinate  (cytosol_0)
   Genes: fig|287.6656.peg.5871

28. Fe(II):oxygen oxidoreductase, EC 1.16.3.1
   2 H2O + 4 fe3 → 4 H+ + O2 + 4 Fe2+  (cytosol_0)
   Genes: unknown gene

29. S-Adenosyl-L-methionine:uroporphyrin-III C-methyltransferase, EC 4.99.1.4
   Sirohydrochlorin + Fe2+ → Siroheme + 2 H+  (cytosol_0)
   Genes: unknown gene

30. S-Adenosyl-L-methionine:uroporphyrin-III C-methyltransferase, EC 1.3.1.76
   Precorrin 2 + NAD → NADH + Sirohydrochlorin + 2 H+  (cytosol_0)
   Genes: unknown gene